One subsystem of blankName (saracardoso/Metabolic_Models), a genome-scale metabolic model of Homo sapiens: 28 reactions and 10 genes.

- H+ + NADPH + O2 + vitamin D3 → calcidiol + H2O + NADP+ in the mitochondria. MAR02117 (EC 1.14.13.-), encoded by CYP2E1 or CYP27A1. PMID 7937829. KEGG R03611. Closed in the default model.
- 23s,25-dihydroxyvitamin D3 + H2O + NADP+ ⇌ calcidiol + H+ + NADPH + O2 in the mitochondria. MAR02130 (EC 1.14.13.-), encoded by COQ6 or CYP2E1 or CYP4V2. PMID 11012668. MetaNetX MNXR103505.
- calcidiol + H+ + NADPH + O2 → (24R)-24,25-dihydroxycalciol + H2O + NADP+ in the mitochondria. MAR02138 (EC 1.14.13.126), encoded by CYP24A1. PMID 12466393, 12485911. Closed in the default model.
- (24R)-24,25-dihydroxycalciol + H+ + NADH + O2 → calcitetrol + H2O + NAD+ in the mitochondria. MAR02140 (EC 1.14.13.126), encoded by CYP24A1. Closed in the default model.
- calcitetrol + H+ + NADPH + O2 → 24-oxo-1alpha,25-dihydroxyvitamin D3 + 2 H2O + NADP+ in the mitochondria. MAR02143 (EC 1.14.13.-), encoded by COQ6 or CYP2E1 or CYP4V2.
- 24-oxo-1alpha,25-dihydroxyvitamin D3 + H+ + NADPH + O2 → 24-oxo-1alpha,23,25-trihydroxyvitamin D3 + H2O + NADP+ in the mitochondria. MAR02145 (EC 1.14.13.-), encoded by COQ6 or CYP2E1 or CYP4V2. PMID 11012668. MetaNetX MNXR103763.
- (24R)-24,25-dihydroxycalciol + H+ + NADPH + O2 → calcitetrol + H2O + NADP+ in the mitochondria. MAR08006, no gene assigned. Closed in the default model.
- (24R)-24,25-dihydroxycalciol + H+ + NADH + O2 → 23S,25,26-trihydroxyvitamin D3 + H2O + NAD+ in the mitochondria. RE1309M (EC 3.4.24.16), encoded by CYP24A1. PMID 11012668. MetaNetX MNXR103507. Closed in the default model.
- 23S,25,26-trihydroxyvitamin D3 + O2 → 25-hydroxyvitamin D3-26,23-lactol + H2O2 in the mitochondria. MAR02134 (EC 1.14.13.-), encoded by COQ6 or CYP2E1 or CYP4V2. PMID 11012668. MetaNetX MNXR103508.
- 25-hydroxyvitamin D3-26,23-lactol + O2 → 25-hydroxyvitamin D3-26,23-lactone + H2O2 in the mitochondria. MAR02136 (EC 1.14.13.-), encoded by COQ6 or CYP2E1 or CYP4V2. PMID 11012668. MetaNetX MNXR103509.
- calcidiol + H+ + NADPH + O2 → calcitriol + H2O + NADP+ in the mitochondria. MAR08008, encoded by LRP2 and CUBN and CYP27B1 and GC. KEGG R03610; MetaNetX MNXR94738. Closed in the default model.
- 23s,25-dihydroxyvitamin D3 + H+ + NADH + O2 → 23S,25,26-trihydroxyvitamin D3 + H2O + NAD+ in the mitochondria. MAR02132 (EC 1.14.13.-), encoded by COQ6 or CYP2E1 or CYP4V2. PMID 11012668. MetaNetX MNXR103507.
- H+ + NADPH + O2 + vitamin D2 → 25-hydroxyvitamin D2 + H2O + NADP+ in the mitochondria. MAR07996 (EC 1.14.13.15), encoded by CYP27A1. MetaNetX MNXR105200.
- 25-hydroxyvitamin D2 + H+ + NADPH + O2 → 24R,25-dihyoxyvitamin D2 + H2O + NADP+ in the mitochondria. MAR07999 (EC 1.14.13.126), encoded by CYP24A1. Closed in the default model.
- 25-hydroxyvitamin D2 + H+ + NADPH + O2 → 1-alpha,25-dihydroxyvitamin D2 + H2O + NADP+ in the mitochondria. MAR08004, encoded by LRP2 and CUBN and CYP27B1 and GC. MetaNetX MNXR94740. Closed in the default model.
- previtamin D3 → provitamin D3 in the cytosol. MAR08011, no gene assigned. MetaNetX MNXR103353. Closed in the default model.
- provitamin D3 → vitamin D3 in the cytosol. MAR02114, no gene assigned. KEGG R03311; MetaNetX MNXR125322.
- H+ + NADPH + O2 + vitamin D3 → calcidiol + H2O + NADP+ in the cytosol. MAR02115 (EC 1.14.13.159), encoded by CYP2R1. PMID 15465040, 7937829. KEGG R03611; MetaNetX MNXR96979.
- calcidiol + H+ + NADPH + O2 → calcitriol + H2O + NADP+ in the cytosol. MAR02118 (EC 1.14.13.13), encoded by LRP2 and CUBN and CYP27B1 and GC. PMID 11856765, 12855575. KEGG R03610; MetaNetX MNXR124828. Closed in the default model.
- calcidiol + H+ + NADPH + O2 → 23s,25-dihydroxyvitamin D3 + H2O + NADP+ in the cytosol. MAR02129 (EC 1.14.13.-), encoded by COQ6 or CYP2E1 or CYP4V2. PMID 11012668. MetaNetX MNXR103505.
- 23s,25-dihydroxyvitamin D3 + H+ + NADH + O2 → 23S,25,26-trihydroxyvitamin D3 + H2O + NAD+ in the cytosol. MAR02131 (EC 1.14.13.-), encoded by COQ6 or CYP2E1 or CYP4V2. PMID 11012668. MetaNetX MNXR103506.
- 23S,25,26-trihydroxyvitamin D3 + O2 → 25-hydroxyvitamin D3-26,23-lactol + H2O2 in the cytosol. MAR02133 (EC 1.14.13.-), encoded by COQ6 or CYP2E1 or CYP4V2. PMID 11012668. MetaNetX MNXR103508.
- 25-hydroxyvitamin D3-26,23-lactol + O2 → 25-hydroxyvitamin D3-26,23-lactone + H2O2 in the cytosol. MAR02135 (EC 1.14.13.-), encoded by COQ6 or CYP2E1 or CYP4V2. PMID 11012668. MetaNetX MNXR103509.
- calcidiol + H+ + NADPH + O2 → (24R)-24,25-dihydroxycalciol + H2O + NADP+ in the cytosol. MAR02137 (EC 1.14.13.126), encoded by CYP24A1. PMID 12466393, 12485911. MetaNetX MNXR94736.
- (24R)-24,25-dihydroxycalciol + H+ + NADH + O2 → calcitetrol + H2O + NAD+ in the cytosol. MAR02139 (EC 1.14.13.126), encoded by CYP24A1.
- calcitetrol + H+ + NADPH + O2 → 24-oxo-1alpha,25-dihydroxyvitamin D3 + 2 H2O + NADP+ in the cytosol. MAR02142 (EC 1.14.13.-), encoded by COQ6 or CYP2E1 or CYP4V2.
- 24-oxo-1alpha,25-dihydroxyvitamin D3 + H+ + NADPH + O2 → 24-oxo-1alpha,23,25-trihydroxyvitamin D3 + H2O + NADP+ in the cytosol. MAR02144 (EC 1.14.13.-), encoded by COQ6 or CYP2E1 or CYP4V2. PMID 11012668. MetaNetX MNXR103763.
- previtamin D3 → vitamin D3 in the cytosol. MAR08014, no gene assigned. MetaNetX MNXR105197. Closed in the default model.

Subsystem: Vitamin D metabolism